Glycerolipid metabolism in an organism or community that the file does not name
Subsystem of 1496.3076.PATRIC.KEGGprot.bhi (csbl/cdifficile_diet_interactions), a genome-scale metabolic model of an organism or community that the file does not name. It holds 7 reactions and 13 genes.
The model file names no subsystems; reactions are grouped by the subsystem or pathway that their identifiers have in BiGG, VMH, KEGG or MetaCyc, so a group may be only a fragment of its pathway.
Identifiers like sals:SLNWT_5536 are KEGG genes, often of other species, which seem to stand in for this genome's matching genes.

- Triglyceride + CoA <=> Acyl-CoA + 1,2-Diacyl-sn-glycerol in the cytosol. Acyl-Coa:1,2-Diacyl-Sn-Glycerol O-Acyltransferase (EC 2.3.1.20), encoded by sals:SLNWT_5536.
- 1,2-Diacyl-sn-glycerol + UDP-glucose <=> Glcbeta1->3acyl2Gro + UDP in the cytosol. UDPglucose:1,2-diacylglycerol 3-D-glucosyltransferase (EC 2.4.1.157, 2.4.1.336), encoded by tur:AT726_09390 or mpz:Marpi_0366 or cdf:CD630_00190 or tnr:Thena_0183 or cdc:CD196_1208.
- Glcbeta1->3acyl2Gro + UDP-glucose <=> Diglucosyl-diacylglycerol + UDP in the cytosol. Diglucosyl diacylglycerol synthase (EC 2.4.1.-, 2.4.1.315), encoded by tur:AT726_09390 or cdf:CD630_00190 or cdc:CD196_1208.
- ATP + 1,2-Diacyl-sn-glycerol <=> ADP + H+ + 1,2-diacyl-sn-glycerol 3-phosphate in the cytosol. ATP:1,2-diacylglycerol 3-phosphotransferase (EC 2.7.1.107), encoded by cdf:CD630_24390 or apr:Apre_0330 or pdc:CDIF630_02283.
- H2O + NAD + D-Glyceraldehyde => NADH + 2 H+ + Glycerate in the cytosol. D-Glyceraldehyde:Nad+ Oxidoreductase (EC 1.2.1.3), encoded by cdc:CD196_2070.
- Glyceride + H2O <=> Carboxylic acid + H+ + Glycerol in the cytosol. Monoacylglycerol Acylhydrolase (EC 3.1.1.23, 3.1.1.79), encoded by pob:LPB03_09055.
- Glycerol + ATP <=> Glycerol-3-phosphate + ADP + H+ in the cytosol. ATP:glycerol 3-phosphotransferase (EC 2.7.1.30), encoded by cdc:CD196_1250 or cdf:CD630_07410.